One subsystem of HOT1A3_Union_gapfill_model_SEED_model (wosnat/HOT1A3-model), a genome-scale metabolic model of an organism or community that the file does not name: 4 reactions and 4 genes.
The model file names no subsystems; reactions are grouped by the subsystem or pathway that their identifiers have in BiGG, VMH, KEGG or MetaCyc, so a group may be only a fragment of its pathway.

1. Sedoheptulose 1,7-bisphosphate D-glyceraldehyde-3-phosphate-lyase, EC 4.1.2.-, 4.1.2.13
   Sedoheptulose 1,7-bisphosphate ⇌ Glycerone-phosphate + D-Erythrose4-phosphate  (cytosol_0)
   Genes: ACZ81_RS03955

2. D Fructose 6 phosphate D glyceraldehyde 3 phosphate glycolaldehyde transferase, EC 2.2.1.1
   D-fructose-6-phosphate + Glyceraldehyde3-phosphate ⇌ D-Xylulose5-phosphate + D-Erythrose4-phosphate  (cytosol_0)
   Genes: ACZ81_RS03935

3. ATP:D-ribulose-5-phosphate 1-phosphotransferase, EC 2.7.1.19
   ATP + D-Ribulose5-phosphate → ADP + H+ + D-Ribulose 1,5-bisphosphate  (cytosol_0)
   Genes: ACZ81_RS19230

4. Sedoheptulose 1,7-bisphosphate 1-phosphohydrolase, EC 3.1.3.11, 3.1.3.37
   H2O + Sedoheptulose 1,7-bisphosphate → Phosphate + Sedoheptulose7-phosphate  (cytosol_0)
   Genes: ACZ81_RS00890

Subsystem: Carbon fixation in photosynthetic organisms